ModelinRefCondition_sqdg182_9_12_c (bgoli/cbmpy-dev): Glycerophospholipid metabolism
Organism: an organism or community that the file does not name
24 reactions.
The model file names no subsystems; reactions are grouped by the subsystem or pathway that their identifiers have in BiGG, VMH, KEGG or MetaCyc, so a group may be only a fragment of its pathway.

1. glycerol-3-phosphate acyltransferase (C16_1) (G3PAT161), EC 2.3.1.15
   cis-hexadec-9-enoyl-[acyl-carrier protein] (n-C16_1) + Glycerol 3-phosphate → acyl carrier protein + 1-hexadec-9-enoyl-sn-glycerol 3-phosphate  (cytosol)

2. 1-hexadec-7-enoyl-sn-glycerol 3-phosphate O-acyltransferase (n-C16_1) (AGPAT161), EC 2.3.1.51
   cis-hexadec-9-enoyl-[acyl-carrier protein] (n-C16_1) + 1-hexadec-9-enoyl-sn-glycerol 3-phosphate → acyl carrier protein + 1,2-dihexadec-9-enoyl-sn-glycerol 3-phosphate  (cytosol)

3. Phosphatidate phosphatase (n-C16_1) (PAPA161)
   H2O + 1,2-dihexadec-9-enoyl-sn-glycerol 3-phosphate → Phosphate + 1,2-Diacyl-sn-glycerol (dihexadec-9-enoyl, n-C16_1)  (cytosol)

4. CDP-diacylglycerol synthetase (n-C16_1) (DASYN161), EC 2.7.7.41
   H+ + 1,2-dihexadec-9-enoyl-sn-glycerol 3-phosphate + CTP → Diphosphate + CDP-1,2-dihexadec-9-enoylglycerol  (cytosol)

5. Phosphatidylglycerol synthase (n-C16_1) (PGSA161), EC 2.7.8.5
   CDP-1,2-dihexadec-9-enoylglycerol + Glycerol 3-phosphate → H+ + CMP + Phosphatidylglycerophosphate (dihexadec-9-enoyl, n-C16_1)  (cytosol)

6. phosphatidylglycerol phosphate phosphatase (n-C16_1) (PGPP161), EC 3.1.3.27
   H2O + Phosphatidylglycerophosphate (dihexadec-9-enoyl, n-C16_1) → Phosphate + Phosphatidylglycerol (dihexadec-9-enoyl, n-C16_1)  (cytosol)

7. glycerol-3-phosphate acyltransferase (C16_0) (G3PAT160), EC 2.3.1.15
   Palmitoyl-ACP (n-C16_0ACP) + Glycerol 3-phosphate → acyl carrier protein + 1-hexadecanoyl-sn-glycerol 3-phosphate  (cytosol)

8. 1-hexadecanoyl-sn-glycerol 3-phosphate O-acyltransferase (n-C16_0) (AGPAT160), EC 2.3.1.51
   Palmitoyl-ACP (n-C16_0ACP) + 1-hexadecanoyl-sn-glycerol 3-phosphate → acyl carrier protein + 1,2-dihexadecanoyl-sn-glycerol 3-phosphate  (cytosol)

9. CDP-diacylglycerol synthetase (n-C16_0) (DASYN160), EC 2.7.7.41
   H+ + 1,2-dihexadecanoyl-sn-glycerol 3-phosphate + CTP → Diphosphate + CDP-1,2-dihexadecanoylglycerol  (cytosol)

10. Phosphatidylglycerol synthase (n-C16_0) (PGSA160), EC 2.7.8.5
   CDP-1,2-dihexadecanoylglycerol + Glycerol 3-phosphate → H+ + CMP + Phosphatidylglycerophosphate (dihexadecanoyl, n-C16_0)  (cytosol)

11. phosphatidylglycerol phosphate phosphatase (n-C16_0) (PGPP160), EC 3.1.3.27
   H2O + Phosphatidylglycerophosphate (dihexadecanoyl, n-C16_0) → Phosphate + Phosphatidylglycerol (dihexadecanoyl, n-C16_0)  (cytosol)

12. Phosphatidate phosphatase (n-C16_0) (PAPA160), EC 3.1.3.4
   H2O + 1,2-dihexadecanoyl-sn-glycerol 3-phosphate → Phosphate + 1,2-Diacyl-sn-glycerol (dihexadecanoyl, n-C16_0)  (cytosol)

13. glycerol-3-phosphate acyltransferase (C18_1) (G3PAT181), EC 2.3.1.15
   cis-octadec-11-enoyl-[acyl-carrier protein] (n-C18_1) + Glycerol 3-phosphate → acyl carrier protein + 1-octadec-11-enoyl-sn-glycerol 3-phosphate  (cytosol)

14. 1-octadec-7-enoyl-sn-glycerol 3-phosphate O-acyltransferase (n-C18_1) (AGPAT181), EC 2.3.1.51
   1-octadec-11-enoyl-sn-glycerol 3-phosphate + cis-octadec-11-enoyl-[acyl-carrier protein] (n-C18_1) → acyl carrier protein + 1,2-dioctadec-11-enoyl-sn-glycerol 3-phosphate  (cytosol)

15. CDP-diacylglycerol synthetase (n-C18_1) (DASYN181), EC 2.7.7.41
   H+ + 1,2-dioctadec-11-enoyl-sn-glycerol 3-phosphate + CTP → Diphosphate + CDP-1,2-dioctadec-11-enoylglycerol  (cytosol)

16. Phosphatidylglycerol synthase (n-C18_1) (PGSA181), EC 2.7.8.5
   CDP-1,2-dioctadec-11-enoylglycerol + Glycerol 3-phosphate → H+ + CMP + Phosphatidylglycerophosphate (dioctadec-11-enoyl, n-C18_1)  (cytosol)

17. phosphatidylglycerol phosphate phosphatase (n-C18_1) (PGPP181), EC 3.1.3.27
   H2O + Phosphatidylglycerophosphate (dioctadec-11-enoyl, n-C18_1) → Phosphate + Phosphatidylglycerol (dioctadec-enoyl, n-C18_1)  (cytosol)

18. Phosphatidate phosphatase (n-C18_1) (PAPA181)
   H2O + 1,2-dioctadec-11-enoyl-sn-glycerol 3-phosphate → Phosphate + 1,2-Diacyl-sn-glycerol (dioctadec-11-enoyl, n-C18_1)  (cytosol)

19. glycerol-3-phosphate acyltransferase (C18_0) (G3PAT180), EC 2.3.1.15
   Octadecanoyl-ACP (n-C18_0ACP) + Glycerol 3-phosphate → acyl carrier protein + 1-octadecanoyl-sn-glycerol 3-phosphate  (cytosol)

20. 1-octadecanoyl-sn-glycerol 3-phosphate O-acyltransferase (n-C18_0) (AGPAT180), EC 2.3.1.51
   1-octadecanoyl-sn-glycerol 3-phosphate + Octadecanoyl-ACP (n-C18_0ACP) → acyl carrier protein + 1,2-dioctadecanoyl-sn-glycerol 3-phosphate  (cytosol)

21. Phosphatidate phosphatase (n-C18_0) (PAPA180)
   H2O + 1,2-dioctadecanoyl-sn-glycerol 3-phosphate → Phosphate + 1,2-Diacyl-sn-glycerol (dioctadecanoyl, n-C18_0)  (cytosol)

22. CDP-diacylglycerol synthetase (n-C18_0) (DASYN180), EC 2.7.7.41
   H+ + 1,2-dioctadecanoyl-sn-glycerol 3-phosphate + CTP → Diphosphate + CDP-1,2-dioctadecanoylglycerol  (cytosol)

23. Phosphatidylglycerol synthase (n-C18_0) (PGSA180), EC 2.7.8.5
   CDP-1,2-dioctadecanoylglycerol + Glycerol 3-phosphate → H+ + CMP + Phosphatidylglycerophosphate (dioctadecanoyl, n-C18_0)  (cytosol)

24. phosphatidylglycerol phosphate phosphatase (n-C18_0) (PGPP180), EC 3.1.3.27
   H2O + Phosphatidylglycerophosphate (dioctadecanoyl, n-C18_0) → Phosphate + Phosphatidylglycerol (dioctadecanoyl, n-C18_0)  (cytosol)